Alternate Carbon Metabolism in Bacillus subtilis subsp. subtilis str. 168
Subsystem of cl2-2a_transposed_filled_constrained (YahyaFarooqi/AntiGEM), a genome-scale metabolic model of Bacillus subtilis subsp. subtilis str. 168. It holds 8 reactions and 7 genes.
The model file names no subsystems; reactions are grouped by the subsystem or pathway that their identifiers have in BiGG, VMH, KEGG or MetaCyc, so a group may be only a fragment of its pathway.

reaction | equation | compartment | EC | gene rule | PMID
Glycerol kinase | ATP + Glycerol → ADP + Glycerol 3-phosphate + H+ | cytosol | 2.7.1.30 | glpK | -
Deoxyribose-phosphate aldolase | Acetaldehyde + Glyceraldehyde 3-phosphate → 2-Deoxy-D-ribose 5-phosphate | cytosol | 4.1.2.4 | deoC | -
Phosphopentomutase 2 (deoxyribose) | 2-Deoxy-D-ribose 5-phosphate → 2-Deoxy-D-ribose 1-phosphate | cytosol | 5.4.2.7 | deoB | -
Phosphate acetyltransferase | Phosphate + Propanoyl-CoA → CoA + Propanoyl phosphate | cytosol | 2.3.1.8, 2.3.1.222 | pta | - Closed in the default model.
Propionate kinase | ADP + Propanoyl phosphate → ATP + Propionate (n-C3:0) | cytosol | 2.7.2.15 | ackA | - Closed in the default model.
Phosphopentomutase | Alpha-D-Ribose 5-phosphate → Alpha-D-Ribose 1-phosphate | cytosol | 5.4.2.7, 5.4.2.2 | deoB | -
Fructose-1-phosphate kinase | ATP + D-Fructose 1-phosphate → ADP + D-Fructose 1,6-bisphosphate + H+ | cytosol | 2.7.1.56 | fruK | - Closed in the default model.
Phosphoglucomutase | D-Glucose 6-phosphate → D-Glucose 1-phosphate | cytosol | 5.4.2.2, 5.4.2.8, 5.4.2.5 | glmM | -